gallate degradation III (anaerobic) in Lactiplantibacillus plantarum WCFS1
Subsystem of LPL_RA8 (Devlin-Moyer/macaw), a genome-scale metabolic model of Lactiplantibacillus plantarum WCFS1. It holds 3 reactions and 7 genes.

- acetyl-CoA + phosphate ⇌ acetyl phosphate + CoA in the system. phosphotransacetylase;phosphate acetyltransferase (EC 2.3.1.8), encoded by lp_0807.
- acetate + ATP ⇌ acetyl phosphate + ADP in the system. acetate kinase (EC 2.7.2.1), encoded by lp_0210 or lp_0310 or lp_2242.
- gallate + H+ ⇌ CO2 + pyrogallol in the system. gallate decarboxylase (EC 4.1.1.59), encoded by lp_0271 or lp_0272 or lp_2945.

Genes: lp_0807, lp_0210, lp_0310, lp_2242, lp_0271, lp_0272, lp_2945